Biosynthesis of cofactors - Anoxybacillus sp. PDR2 (part 1 of 2)
KEGG pathway and01240
Organism: Anoxybacillus sp. PDR2 (Prokaryotes > Bacteria > Bacilli > Anoxybacillus)
Projected from a reference pathway through KEGG orthologs, so not all of it need apply to this organism.
Class: Pathway map

## Cobalamin biosynthesis, cobyrinate a,c-diamide => cobalamin (module M00122, complete in this genome)
Step 1: Cob(II)yrinate a,c diamide => Adenosyl cobyrinate a,c diamide. 2 ATP + 2 Cob(II)yrinate a,c diamide + [Reduced NADPH---hemoprotein reductase] <=> 2 Triphosphate + 2 Adenosyl cobyrinate a,c diamide + [Oxidized NADPH---hemoprotein reductase] (R12184, EC 2.5.1.17). Catalysed by cob(I)alamin adenosyltransferase: GRQ40_12070; cob(I)alamin adenosyltransferase: cobO (GRQ40_08310).
Step 2: Adenosyl cobyrinate a,c diamide => Adenosyl cobyrinate hexaamide. Adenosyl cobyrinate a,c diamide + 4 L-Glutamine + 4 ATP + 4 H2O <=> Adenosyl cobyrinate hexaamide + 4 L-Glutamate + 4 Orthophosphate + 4 ADP (R05225, EC 6.3.5.10). Catalysed by adenosylcobyric acid synthase: GRQ40_08295.
Step 3: Adenosyl cobyrinate hexaamide => Adenosyl cobinamide. ATP + Adenosyl cobyrinate hexaamide + (R)-1-Aminopropan-2-ol <=> ADP + Orthophosphate + Adenosyl cobinamide (R07302, EC 6.3.1.10). Catalysed by adenosylcobinamide-phosphate synthase: GRQ40_12100.
Step 4: Adenosyl cobinamide => Adenosyl cobinamide phosphate. Adenosyl cobinamide + ATP <=> Adenosyl cobinamide phosphate + ADP (R05221, EC 2.7.1.156). Catalysed by adenosylcobinamide kinase / adenosylcobinamide-phosphate guanylyltransferase: GRQ40_12075, GRQ40_12090. Alternatively: Adenosyl cobinamide + GTP <=> Adenosyl cobinamide phosphate + GDP (R06558, EC 2.7.1.156). Catalysed by adenosylcobinamide kinase / adenosylcobinamide-phosphate guanylyltransferase: GRQ40_12075, GRQ40_12090.
Alternative to steps 3-4: Adenosyl cobyrinate hexaamide => Adenosyl cobinamide phosphate. Adenosyl cobyrinate hexaamide + D-1-Aminopropan-2-ol O-phosphate + ATP <=> Adenosyl cobinamide phosphate + ADP + Orthophosphate (R06529, EC 6.3.1.10). Catalysed by adenosylcobinamide-phosphate synthase: GRQ40_12100.
Step 5: Adenosyl cobinamide phosphate => Adenosine-GDP-cobinamide. Adenosyl cobinamide phosphate + GTP <=> Adenosine-GDP-cobinamide + Diphosphate (R05222, EC 2.7.7.62). Catalysed by adenosylcobinamide kinase / adenosylcobinamide-phosphate guanylyltransferase: GRQ40_12075, GRQ40_12090.
Step 6: New starting compound: Dimethylbenzimidazole => N1-(5-Phospho-alpha-D-ribosyl)-5,6-dimethylbenzimidazole. Nicotinate D-ribonucleotide + Dimethylbenzimidazole <=> Nicotinate + N1-(5-Phospho-alpha-D-ribosyl)-5,6-dimethylbenzimidazole + H+ (R04148, EC 2.4.2.21). Catalysed by nicotinate-nucleotide--dimethylbenzimidazole phosphoribosyltransferase: cobT (GRQ40_08300).
Step 7: N1-(5-Phospho-alpha-D-ribosyl)-5,6-dimethylbenzimidazole => alpha-Ribazole. N1-(5-Phospho-alpha-D-ribosyl)-5,6-dimethylbenzimidazole + H2O <=> alpha-Ribazole + Orthophosphate (R04594, EC 3.1.3.73). Catalysed by alpha-ribazole phosphatase: GRQ40_12080.
Step 8: Adenosine-GDP-cobinamide + alpha-Ribazole => Cobamide coenzyme. Cobamide coenzyme + GMP <=> Adenosine-GDP-cobinamide + alpha-Ribazole (R05223, EC 2.7.8.26). Catalysed by adenosylcobinamide-GDP ribazoletransferase: GRQ40_12085.

## Riboflavin biosynthesis, plants and bacteria, GTP => riboflavin/FMN/FAD (module M00125, complete in this genome)
Step 1: GTP => 2,5-Diamino-6-(5-phospho-D-ribosylamino)pyrimidin-4(3H)-one. GTP + 4 H2O <=> Formate + 2,5-Diamino-6-(5-phospho-D-ribosylamino)pyrimidin-4(3H)-one + 2 Orthophosphate (R00425, EC 3.5.4.25). Catalysed by 3,4-dihydroxy 2-butanone 4-phosphate synthase / GTP cyclohydrolase II: GRQ40_12225.
Step 2: 2,5-Diamino-6-(5-phospho-D-ribosylamino)pyrimidin-4(3H)-one => 5-Amino-6-(5'-phosphoribosylamino)uracil. 2,5-Diamino-6-(5-phospho-D-ribosylamino)pyrimidin-4(3H)-one + H2O <=> 5-Amino-6-(5'-phosphoribosylamino)uracil + Ammonia (R03459, EC 3.5.4.26). Catalysed by diaminohydroxyphosphoribosylaminopyrimidine deaminase / 5-amino-6-(5-phosphoribosylamino)uracil reductase: ribD (GRQ40_12235).
Step 3: 5-Amino-6-(5'-phosphoribosylamino)uracil => 5-Amino-6-(5'-phospho-D-ribitylamino)uracil. 5-Amino-6-(5'-phospho-D-ribitylamino)uracil + NADP+ <=> 5-Amino-6-(5'-phosphoribosylamino)uracil + NADPH + H+ (R03458, EC 1.1.1.193). Catalysed by diaminohydroxyphosphoribosylaminopyrimidine deaminase / 5-amino-6-(5-phosphoribosylamino)uracil reductase: ribD.
Step 4: 5-Amino-6-(5'-phospho-D-ribitylamino)uracil => 5-Amino-6-(1-D-ribitylamino)uracil. 5-Amino-6-(5'-phospho-D-ribitylamino)uracil + H2O <=> 5-Amino-6-(1-D-ribitylamino)uracil + Orthophosphate (R07280, EC 3.1.3.104). Catalysed by 5-amino-6-(5-phospho-D-ribitylamino)uracil phosphatase: GRQ40_04100.
Step 5: New starting compound: D-Ribulose 5-phosphate => L-3,4-Dihydroxybutan-2-one 4-phosphate. D-Ribulose 5-phosphate <=> L-3,4-Dihydroxybutan-2-one 4-phosphate + Formate (R07281, EC 4.1.99.12). Catalysed by 3,4-dihydroxy 2-butanone 4-phosphate synthase / GTP cyclohydrolase II: GRQ40_12225.
Step 6: 5-Amino-6-(1-D-ribitylamino)uracil + L-3,4-Dihydroxybutan-2-one 4-phosphate => 6,7-Dimethyl-8-(D-ribityl)lumazine. 5-Amino-6-(1-D-ribitylamino)uracil + L-3,4-Dihydroxybutan-2-one 4-phosphate <=> 6,7-Dimethyl-8-(D-ribityl)lumazine + 2 H2O + Orthophosphate (R04457, EC 2.5.1.78). Catalysed by 6,7-dimethyl-8-ribityllumazine synthase: GRQ40_12220.
Step 7: 6,7-Dimethyl-8-(D-ribityl)lumazine => Riboflavin. 2 6,7-Dimethyl-8-(D-ribityl)lumazine <=> Riboflavin + 5-Amino-6-(1-D-ribitylamino)uracil (R00066, EC 2.5.1.9). Catalysed by riboflavin synthase: ribE (GRQ40_12230).
Step 8: Riboflavin => FMN. ATP + Riboflavin <=> ADP + FMN (R00549, EC 2.7.1.26). Catalysed by riboflavin kinase / FMN adenylyltransferase: GRQ40_05045, ribF (GRQ40_06915).
Step 9: FMN => FAD. ATP + FMN <=> Diphosphate + FAD (R00161, EC 2.7.7.2). Catalysed by riboflavin kinase / FMN adenylyltransferase: GRQ40_05045, ribF.

## Menaquinone biosynthesis, chorismate (+ polyprenyl-PP) => menaquinol (module M00116, complete in this genome)
Step 1: Chorismate <=> Isochorismate (R01717, EC 5.4.4.2). Catalysed by menaquinone-specific isochorismate synthase: GRQ40_15155.
Step 2: Isochorismate => 2-Succinyl-5-enolpyruvyl-6-hydroxy-3-cyclohexene-1-carboxylate. Isochorismate + 2-Oxoglutarate <=> 2-Succinyl-5-enolpyruvyl-6-hydroxy-3-cyclohexene-1-carboxylate + CO2 (R08165, EC 2.2.1.9). Catalysed by 2-succinyl-5-enolpyruvyl-6-hydroxy-3-cyclohexene-1-carboxylate synthase: menD (GRQ40_15150).
Step 3: 2-Succinyl-5-enolpyruvyl-6-hydroxy-3-cyclohexene-1-carboxylate => (1R,6R)-6-Hydroxy-2-succinylcyclohexa-2,4-diene-1-carboxylate. 2-Succinyl-5-enolpyruvyl-6-hydroxy-3-cyclohexene-1-carboxylate <=> (1R,6R)-6-Hydroxy-2-succinylcyclohexa-2,4-diene-1-carboxylate + Pyruvate (R08166, EC 4.2.99.20). Catalysed by 2-succinyl-6-hydroxy-2,4-cyclohexadiene-1-carboxylate synthase: menH (GRQ40_15145).
Step 4: (1R,6R)-6-Hydroxy-2-succinylcyclohexa-2,4-diene-1-carboxylate => 2-Succinylbenzoate. 2-Succinylbenzoate + H2O <=> (1R,6R)-6-Hydroxy-2-succinylcyclohexa-2,4-diene-1-carboxylate (R04031, EC 4.2.1.113). Catalysed by o-succinylbenzoate synthase: menC (GRQ40_05375).
Step 5: 2-Succinylbenzoate => 2-Succinylbenzoyl-CoA. ATP + 2-Succinylbenzoate + CoA <=> AMP + Diphosphate + 2-Succinylbenzoyl-CoA (R04030, EC 6.2.1.26). Catalysed by o-succinylbenzoate---CoA ligase: menE (GRQ40_15135).
Step 6: 2-Succinylbenzoyl-CoA => 1,4-Dihydroxy-2-naphthoyl-CoA. 2-Succinylbenzoyl-CoA <=> 1,4-Dihydroxy-2-naphthoyl-CoA + H2O (R07263, EC 4.1.3.36). Catalysed by naphthoate synthase: menB (GRQ40_15140).
Step 7: 1,4-Dihydroxy-2-naphthoyl-CoA => 1,4-Dihydroxy-2-naphthoate. 1,4-Dihydroxy-2-naphthoyl-CoA + H2O <=> 1,4-Dihydroxy-2-naphthoate + CoA (R07262, EC 3.1.2.28). Catalysed by 1,4-dihydroxy-2-naphthoyl-CoA hydrolase: GRQ40_09960.
Step 8: 1,4-Dihydroxy-2-naphthoate + all-trans-Polyprenyl diphosphate => Demethylmenaquinol. all-trans-Polyprenyl diphosphate + 1,4-Dihydroxy-2-naphthoate <=> Demethylmenaquinol + Diphosphate + CO2 (R10757, EC 2.5.1.74). Catalysed by 1,4-dihydroxy-2-naphthoate polyprenyltransferase: GRQ40_15160.
Step 9: Demethylmenaquinol => Menaquinol. Demethylmenaquinol + S-Adenosyl-L-methionine <=> Menaquinol + S-Adenosyl-L-homocysteine (R09736, EC 2.1.1.163). Catalysed by demethylmenaquinone methyltransferase / 2-methoxy-6-polyprenyl-1,4-benzoquinol methylase: GRQ40_11825.

## Heme biosynthesis, bacteria, glutamyl-tRNA => coproporphyrin III => heme (module M00926, complete in this genome)
Step 1: L-Glutamyl-tRNA(Glu) => (S)-4-Amino-5-oxopentanoate. L-Glutamyl-tRNA(Glu) + NADPH + H+ <=> (S)-4-Amino-5-oxopentanoate + tRNA(Glu) + NADP+ (R04109, EC 1.2.1.70). Catalysed by glutamyl-tRNA reductase: GRQ40_14080.
Step 2: (S)-4-Amino-5-oxopentanoate => 5-Aminolevulinate. 5-Aminolevulinate <=> (S)-4-Amino-5-oxopentanoate (R02272, EC 5.4.3.8). Catalysed by glutamate-1-semialdehyde 2,1-aminomutase: GRQ40_03030, hemL (GRQ40_14055).
Step 3: 5-Aminolevulinate => Porphobilinogen. 2 5-Aminolevulinate <=> Porphobilinogen + 2 H2O (R00036, EC 4.2.1.24). Catalysed by porphobilinogen synthase: hemB (GRQ40_14060).
Step 4: Porphobilinogen => Hydroxymethylbilane. 4 Porphobilinogen + H2O <=> Hydroxymethylbilane + 4 Ammonia (R00084, EC 2.5.1.61). Catalysed by hydroxymethylbilane synthase: hemC (GRQ40_14070).
Step 5: Hydroxymethylbilane => Uroporphyrinogen III. Hydroxymethylbilane <=> Uroporphyrinogen III + H2O (R03165, EC 4.2.1.75). Catalysed by uroporphyrinogen-III synthase: GRQ40_08165, GRQ40_14065.
Step 6: Uroporphyrinogen III => Coproporphyrinogen III. Uroporphyrinogen III <=> Coproporphyrinogen III + 4 CO2 (R03197, EC 4.1.1.37). Catalysed by uroporphyrinogen decarboxylase: hemE (GRQ40_03760).
Step 7: Coproporphyrinogen III => Coproporphyrin III. Coproporphyrinogen III + 3 Oxygen <=> Coproporphyrin III + 3 Hydrogen peroxide (R04178, EC 1.3.3.15). Catalysed by protoporphyrinogen/coproporphyrinogen III oxidase: hemY (GRQ40_03770).
Step 8: Coproporphyrin III => Fe-coproporphyrin III. Fe-coproporphyrin III + 2 H+ <=> Coproporphyrin III + Fe2+ (R11329, EC 4.99.1.9). Catalysed by protoporphyrin/coproporphyrin ferrochelatase: hemH (GRQ40_03765).
Step 9: Fe-coproporphyrin III => Heme. Fe-coproporphyrin III + 2 Hydrogen peroxide <=> Heme + 2 CO2 + 4 H2O (R11522, EC 1.3.98.5). Catalysed by hydrogen peroxide-dependent heme synthase: GRQ40_17890.

## Siroheme biosynthesis, glutamyl-tRNA => siroheme (module M00846, complete in this genome)
Step 1: L-Glutamyl-tRNA(Glu) => (S)-4-Amino-5-oxopentanoate. Reaction R04109 (GRQ40_14080), as in step 1 of module M00926.
Step 2: (S)-4-Amino-5-oxopentanoate => 5-Aminolevulinate. Reaction R02272 (GRQ40_03030, hemL), as in step 2 of module M00926.
Step 3: 5-Aminolevulinate => Porphobilinogen. Reaction R00036 (hemB), as in step 3 of module M00926.
Step 4: Porphobilinogen => Hydroxymethylbilane. Reaction R00084 (hemC), as in step 4 of module M00926.
Step 5: Hydroxymethylbilane => Uroporphyrinogen III. Reaction R03165 (GRQ40_08165, GRQ40_14065), as in step 5 of module M00926.
Step 6: Uroporphyrinogen III => Precorrin 2. 2 S-Adenosyl-L-methionine + Uroporphyrinogen III <=> 2 S-Adenosyl-L-homocysteine + Precorrin 2 (R03194, EC 2.1.1.107). Catalysed by uroporphyrin-III C-methyltransferase: cobA (GRQ40_02540), cobA (GRQ40_08305).
Step 7: Precorrin 2 => Sirohydrochlorin. Precorrin 2 + NAD+ <=> Sirohydrochlorin + NADH + H+ (R03947, EC 1.3.1.76). Catalysed by precorrin-2 dehydrogenase: GRQ40_02510.
Step 8: Sirohydrochlorin => Siroheme. Siroheme + 2 H+ <=> Fe2+ + Sirohydrochlorin (R02864, EC 4.99.1.4). Catalysed by sirohydrochlorin ferrochelatase: GRQ40_02535.

## Pyrimidine ribonucleotide biosynthesis, UMP => UDP/UTP,CDP/CTP (module M00052, complete in this genome)
Step 1: UMP <=> UDP. ATP + UMP <=> ADP + UDP (R00158, EC 2.7.4.22). Catalysed by uridylate kinase: GRQ40_06835.
Step 2: UDP <=> UTP. ATP + UDP <=> ADP + UTP (R00156, EC 2.7.4.6). Catalysed by nucleoside-diphosphate kinase: GRQ40_11815.
Step 3: UTP => CTP. ATP + UTP + Ammonia <=> ADP + Orthophosphate + CTP (R00571, EC 6.3.4.2). Catalysed by CTP synthase: GRQ40_17750. Alternatively: ATP + UTP + L-Glutamine + H2O <=> ADP + Orthophosphate + CTP + L-Glutamate (R00573, EC 6.3.4.2). Catalysed by CTP synthase: GRQ40_17750.
Step 4: CTP <=> CDP. ATP + CDP <=> ADP + CTP (R00570, EC 2.7.4.6). Catalysed by nucleoside-diphosphate kinase: GRQ40_11815.

## NAD biosynthesis, aspartate => quinolinate => NAD (module M00115, complete in this genome)
Step 1: L-Aspartate => Iminoaspartate. L-Aspartate + Oxygen <=> Iminoaspartate + Hydrogen peroxide (R00481, EC 1.4.3.16). Catalysed by L-aspartate oxidase: nadB (GRQ40_13760).
Step 2: Iminoaspartate => Quinolinate. Quinolinate + 2 H2O + Orthophosphate <=> Iminoaspartate + Glycerone phosphate (R04292, EC 2.5.1.72). Catalysed by quinolinate synthase: nadA (GRQ40_13750).
Step 3: Quinolinate => Nicotinate D-ribonucleotide. Nicotinate D-ribonucleotide + Diphosphate + CO2 <=> Quinolinate + 5-Phospho-alpha-D-ribose 1-diphosphate (R03348, EC 2.4.2.19). Catalysed by nicotinate-nucleotide pyrophosphorylase (carboxylating): nadC (GRQ40_13755).
Step 4: Nicotinate D-ribonucleotide => Deamino-NAD+. ATP + Nicotinate D-ribonucleotide <=> Diphosphate + Deamino-NAD+ (R03005, EC 2.7.7.18). Catalysed by nicotinate-nucleotide adenylyltransferase: GRQ40_13390.
Step 5: Deamino-NAD+ => NAD+. ATP + Deamino-NAD+ + Ammonia <=> AMP + Diphosphate + NAD+ (R00189, EC 6.3.1.5). Catalysed by NAD+ synthase: nadE (GRQ40_13735).

## Pantothenate biosynthesis, valine/L-aspartate => pantothenate (module M00119, complete in this genome)
Step 1: L-Valine <=> 3-Methyl-2-oxobutanoic acid. L-Valine + 2-Oxoglutarate <=> 3-Methyl-2-oxobutanoic acid + L-Glutamate (R01214, EC 2.6.1.42). Catalysed by branched-chain amino acid aminotransferase: ilvE (GRQ40_14155).
Step 2: 3-Methyl-2-oxobutanoic acid => 2-Dehydropantoate. 5,10-Methylenetetrahydrofolate + 3-Methyl-2-oxobutanoic acid + H2O <=> Tetrahydrofolate + 2-Dehydropantoate (R01226, EC 2.1.2.11). Catalysed by 3-methyl-2-oxobutanoate hydroxymethyltransferase: panB (GRQ40_11660).
Step 3: 2-Dehydropantoate => (R)-Pantoate. (R)-Pantoate + NADP+ <=> 2-Dehydropantoate + NADPH + H+ (R02472, EC 1.1.1.169). Catalysed by 2-dehydropantoate 2-reductase: GRQ40_03535, GRQ40_06170.
Step 4: New starting compound: L-Aspartate => beta-Alanine. L-Aspartate <=> beta-Alanine + CO2 (R00489, EC 4.1.1.11). Catalysed by aspartate 1-decarboxylase: panD (GRQ40_11650).
Step 5: (R)-Pantoate + beta-Alanine => Pantothenate. ATP + (R)-Pantoate + beta-Alanine <=> AMP + Diphosphate + Pantothenate (R02473, EC 6.3.2.1). Catalysed by pantoate--beta-alanine ligase: GRQ40_11655.

## Coenzyme A biosynthesis, pantothenate => CoA (module M00120, complete in this genome)
Step 1: Pantothenate => D-4'-Phosphopantothenate. ATP + Pantothenate <=> ADP + D-4'-Phosphopantothenate (R03018, EC 2.7.1.33). Catalysed by type III pantothenate kinase: GRQ40_00415.
Step 2: D-4'-Phosphopantothenate => (R)-4'-Phosphopantothenoyl-L-cysteine. CTP + D-4'-Phosphopantothenate + L-Cysteine <=> CMP + Diphosphate + (R)-4'-Phosphopantothenoyl-L-cysteine (R04231, EC 6.3.2.5). Catalysed by phosphopantothenoylcysteine decarboxylase / phosphopantothenate---cysteine ligase: coaBC (GRQ40_06415).
Step 3: (R)-4'-Phosphopantothenoyl-L-cysteine => Pantetheine 4'-phosphate. (R)-4'-Phosphopantothenoyl-L-cysteine <=> Pantetheine 4'-phosphate + CO2 (R03269, EC 4.1.1.36). Catalysed by phosphopantothenoylcysteine decarboxylase / phosphopantothenate---cysteine ligase: coaBC.
Step 4: Pantetheine 4'-phosphate => Dephospho-CoA. ATP + Pantetheine 4'-phosphate <=> Diphosphate + Dephospho-CoA (R03035, EC 2.7.7.3). Catalysed by pantetheine-phosphate adenylyltransferase: coaD (GRQ40_06130).
Step 5: Dephospho-CoA => CoA. ATP + Dephospho-CoA <=> ADP + CoA (R00130, EC 2.7.1.24). Catalysed by dephospho-CoA kinase: GRQ40_14470.

## Molybdenum cofactor biosynthesis, GTP => molybdenum cofactor (module M00880, complete in this genome)
Step 1: GTP => (8S)-3',8-Cyclo-7,8-dihydroguanosine 5'-triphosphate. GTP + S-Adenosyl-L-methionine + Reduced acceptor <=> (8S)-3',8-Cyclo-7,8-dihydroguanosine 5'-triphosphate + 5'-Deoxyadenosine + L-Methionine + Acceptor (R09394, EC 4.1.99.22). Catalysed by GTP 3',8-cyclase: moaA (GRQ40_04115).
Step 2: (8S)-3',8-Cyclo-7,8-dihydroguanosine 5'-triphosphate => Precursor Z. (8S)-3',8-Cyclo-7,8-dihydroguanosine 5'-triphosphate + H2O <=> Precursor Z + Diphosphate (R11372, EC 4.6.1.17). Catalysed by cyclic pyranopterin monophosphate synthase: moaC (GRQ40_01785).
Step 3: Precursor Z => Molybdopterin. Precursor Z + 2 Thiocarboxy-[sulfur-carrier protein] <=> Molybdopterin + 2 Sulfur-carrier protein (R09395, EC 2.8.1.12). Catalysed by molybdopterin synthase catalytic subunit: GRQ40_04130.
Step 4: Molybdopterin => Adenylated molybdopterin. ATP + Molybdopterin <=> Diphosphate + Adenylated molybdopterin (R09726, EC 2.7.7.75). Catalysed by molybdopterin adenylyltransferase: GRQ40_14645.
Step 5: Adenylated molybdopterin => Molybdoenzyme molybdenum cofactor. Adenylated molybdopterin + Molybdate <=> Molybdoenzyme molybdenum cofactor + AMP + H2O (R09735, EC 2.10.1.1). Catalysed by molybdopterin molybdotransferase: GRQ40_04120.

## Adenine ribonucleotide biosynthesis, IMP => ADP,ATP (module M00049, complete in this genome)
Step 1: IMP => N6-(1,2-Dicarboxyethyl)-AMP. GTP + IMP + L-Aspartate <=> GDP + Orthophosphate + N6-(1,2-Dicarboxyethyl)-AMP (R01135, EC 6.3.4.4). Catalysed by adenylosuccinate synthase: GRQ40_18130.
Step 2: N6-(1,2-Dicarboxyethyl)-AMP => AMP. N6-(1,2-Dicarboxyethyl)-AMP <=> Fumarate + AMP (R01083, EC 4.3.2.2). Catalysed by adenylosuccinate lyase: purB (GRQ40_01885).
Step 3: AMP => ADP. ATP + AMP <=> 2 ADP (R00127, EC 2.7.4.3). Catalysed by adenylate kinase: GRQ40_00810.
Step 4: ADP => ATP. ATP + NDP <=> ADP + Nucleoside triphosphate (R00331, EC 2.7.4.6). Catalysed by nucleoside-diphosphate kinase: GRQ40_11815.

## C1-unit interconversion, prokaryotes (module M00140, complete in this genome)
Step 1: Tetrahydrofolate => 5,10-Methylenetetrahydrofolate. 5,10-Methylenetetrahydrofolate + Glycine + H2O <=> Tetrahydrofolate + L-Serine (R00945, EC 2.1.2.1). Catalysed by glycine hydroxymethyltransferase: GRQ40_17625.
Step 2: 5,10-Methylenetetrahydrofolate <=> 5,10-Methenyltetrahydrofolate. 5,10-Methylenetetrahydrofolate + NADP+ <=> 5,10-Methenyltetrahydrofolate + NADPH (R01220, EC 1.5.1.5). Catalysed by methylenetetrahydrofolate dehydrogenase (NADP+) / methenyltetrahydrofolate cyclohydrolase: folD (GRQ40_12710).
Step 3: 5,10-Methenyltetrahydrofolate <=> 10-Formyltetrahydrofolate. 5,10-Methenyltetrahydrofolate + H2O <=> 10-Formyltetrahydrofolate + H+ (R01655, EC 3.5.4.9). Catalysed by methylenetetrahydrofolate dehydrogenase (NADP+) / methenyltetrahydrofolate cyclohydrolase: folD.
Step 4: 10-Formyltetrahydrofolate => Tetrahydrofolate. Tetrahydrofolate + Formate + ATP <=> ADP + Orthophosphate + 10-Formyltetrahydrofolate (R00943, EC 6.3.4.3). Catalysed by formate--tetrahydrofolate ligase: GRQ40_08335.

## Lipoic acid biosynthesis, animals and bacteria, octanoyl-ACP => dihydrolipoyl-H => dihydrolipoyl-E2 (module M00883, complete in this genome)
Step 1: Octanoyl-[acp] => [Glycine cleavage system H]-N6-octanoyl-L-lysine. Octanoyl-[acp] + Glycine cleavage system H <=> [Glycine cleavage system H]-N6-octanoyl-L-lysine + Acyl-carrier protein (R12428, EC 2.3.1.181). Catalysed by lipoyl(octanoyl) transferase: GRQ40_12855.
Step 2: [Glycine cleavage system H]-N6-octanoyl-L-lysine => Dihydrolipoylprotein. [Glycine cleavage system H]-N6-octanoyl-L-lysine + [Fe-S] cluster scaffold protein carrying a [4Fe-4S]2+ cluster + 2 S-Adenosyl-L-methionine + 2 Reduced [2Fe-2S] ferredoxin + 8 H+ <=> Dihydrolipoylprotein + [Fe-S] cluster scaffold protein + 2 Hydrogen sulfide + 4 Fe2+ + 2 L-Methionine + 2 5'-Deoxyadenosine + 2 Oxidized [2Fe-2S] ferredoxin (R12424, EC 2.8.1.8). Catalysed by lipoyl synthase: lipA (GRQ40_15700).
Step 3: Dihydrolipoylprotein => Enzyme N6-(dihydrolipoyl)lysine. Dihydrolipoylprotein + Lipoyl-carrier protein E2 <=> Glycine cleavage system H + Enzyme N6-(dihydrolipoyl)lysine (R12432, EC 2.3.1.204). Catalysed by lipoyl-[GcvH]:protein N-lipoyltransferase: GRQ40_17880.

## Cobalamin biosynthesis, anaerobic, uroporphyrinogen III => sirohydrochlorin => cobyrinate a,c-diamide (module M00924, partly present)
Step 1: Uroporphyrinogen III => Precorrin 2. Reaction R03194 (cobA), as in step 6 of module M00846.
Step 2: Precorrin 2 => Sirohydrochlorin. Reaction R03947 (GRQ40_02510), as in step 7 of module M00846.
Step 3: Sirohydrochlorin => Cobalt-sirohydrochlorin. Sirohydrochlorin + Cobalt ion <=> Cobalt-sirohydrochlorin + 2 H+ (R05807, EC 4.99.1.3). Catalysed by sirohydrochlorin cobaltochelatase: GRQ40_08250.
Step 4: Cobalt-sirohydrochlorin => Cobalt-factor III. Cobalt-sirohydrochlorin + S-Adenosyl-L-methionine <=> Cobalt-factor III + S-Adenosyl-L-homocysteine (R05808, EC 2.1.1.151). Catalysed by precorrin-2/cobalt-factor-2 C20-methyltransferase: cobI (GRQ40_08275).
Step 5: Cobalt-factor III => Cobalt-precorrin 4. S-Adenosyl-L-methionine + Cobalt-factor III + Reduced acceptor <=> S-Adenosyl-L-homocysteine + Cobalt-precorrin 4 + Acceptor (R11580, EC 2.1.1.272). Catalysed by cobalt-factor III methyltransferase: cobJ (GRQ40_08245).
Step 6: Cobalt-precorrin 4 => Cobalt-precorrin 5A. Cobalt-precorrin 4 + S-Adenosyl-L-methionine <=> Cobalt-precorrin 5A + S-Adenosyl-L-homocysteine (R05810, EC 2.1.1.271). Catalysed by precorrin-4/cobalt-precorrin-4 C11-methyltransferase: cobM (GRQ40_08280).
Step 7: Cobalt-precorrin 5A => Cobalt-precorrin 5B. Cobalt-precorrin 5A + H2O <=> Cobalt-precorrin 5B + Acetaldehyde (R07772, EC 3.7.1.12). Catalysed by cobalt-precorrin 5A hydrolase: GRQ40_08285.
Step 8: Cobalt-precorrin 5B => Cobalt-precorrin 6. Cobalt-precorrin 5B + S-Adenosyl-L-methionine <=> Cobalt-precorrin 6 + S-Adenosyl-L-homocysteine (R07773, EC 2.1.1.195). Catalysed by cobalt-precorrin-5B (C1)-methyltransferase: GRQ40_08265.
Step 9: Cobalt-precorrin 6 => Cobalt-dihydro-precorrin 6. Cobalt-precorrin 6 + NADH + H+ <=> Cobalt-dihydro-precorrin 6 + NAD+ (R05812, EC 1.3.1.106). Catalysed by precorrin-6A/cobalt-precorrin-6A reductase: cobK (GRQ40_08255).
Step 10: Cobalt-dihydro-precorrin 6 => Cobalt-precorrin 7. Cobalt-dihydro-precorrin 6 + S-Adenosyl-L-methionine <=> Cobalt-precorrin 7 + S-Adenosyl-L-homocysteine + CO2 (R07774, EC 2.1.1.196). Catalysed by precorrin-6B C5,15-methyltransferase / cobalt-precorrin-6B C5,C15-methyltransferase: GRQ40_08270.
Step 11: Cobalt-precorrin 7 => Cobalt-precorrin 8. Cobalt-precorrin 7 + S-Adenosyl-L-methionine <=> Cobalt-precorrin 8 + S-Adenosyl-L-homocysteine (R07775, EC 2.1.1.289). Catalysed by precorrin-6B C5,15-methyltransferase / cobalt-precorrin-6B C5,C15-methyltransferase: GRQ40_08270.
Step 12: Cobalt-precorrin 8 <=> Cobyrinate (R05814, EC 5.4.99.60). Catalysed by precorrin-8X/cobalt-precorrin-8 methylmutase: GRQ40_08260.
Step 13: Cobyrinate => Cob(II)yrinate a,c diamide. Cobyrinate + 2 L-Glutamine + 2 ATP + 2 H2O <=> Cob(II)yrinate a,c diamide + 2 L-Glutamate + 2 ADP + 2 Orthophosphate (R05815, EC 6.3.5.11). Catalysed by cobyrinic acid a,c-diamide synthase: GRQ40_08290.

## Heme biosynthesis, plants and bacteria, glutamate => heme (module M00121, partly present)
Step 1: L-Glutamate => L-Glutamyl-tRNA(Glu). tRNA(Glu) + L-Glutamate + ATP <=> L-Glutamyl-tRNA(Glu) + Diphosphate + AMP (R05578, EC 6.1.1.24). Catalysed by nondiscriminating glutamyl-tRNA synthetase: GRQ40_00590.
Step 2: L-Glutamyl-tRNA(Glu) => (S)-4-Amino-5-oxopentanoate. Reaction R04109 (GRQ40_14080), as in step 1 of module M00926.
Step 3: (S)-4-Amino-5-oxopentanoate => 5-Aminolevulinate. Reaction R02272 (GRQ40_03030, hemL), as in step 2 of module M00926.
Step 4: 5-Aminolevulinate => Porphobilinogen. Reaction R00036 (hemB), as in step 3 of module M00926.
